A KEGG organism pathway
Organism: Caballeronia sp. NK8 (Prokaryotes > Bacteria > Betaproteobacteria > Caballeronia)
The steps and any description are KEGG's general ones. This genome's genes are matched to them by orthology.

Reaction sequence 1
1. Pyruvate + Thiamin diphosphate => 2-(alpha-Hydroxyethyl)thiamine diphosphate. Pyruvate + Thiamin diphosphate <=> 2-(alpha-Hydroxyethyl)thiamine diphosphate + CO2 (R00014, EC 1.2.4.1). Catalysed by pyruvate dehydrogenase E1 component: aceE (NK8_09840), mdeB (NK8_38390).
2. 2-(alpha-Hydroxyethyl)thiamine diphosphate + Enzyme N6-(lipoyl)lysine <=> [Dihydrolipoyllysine-residue acetyltransferase] S-acetyldihydrolipoyllysine + Thiamin diphosphate (R03270, EC 1.2.4.1). Catalysed by pyruvate dehydrogenase E1 component: aceE, mdeB.
3. [Dihydrolipoyllysine-residue acetyltransferase] S-acetyldihydrolipoyllysine <=> Acetyl-CoA + Enzyme N6-(dihydrolipoyl)lysine. Acetyl-CoA + Enzyme N6-(dihydrolipoyl)lysine <=> CoA + [Dihydrolipoyllysine-residue acetyltransferase] S-acetyldihydrolipoyllysine (R02569, EC 2.3.1.12). Catalysed by pyruvate dehydrogenase E2 component (dihydrolipoyllysine-residue acetyltransferase): aceF (NK8_09850), NK8_51110.
  Alternative to steps 1-3: Pyruvate => Acetyl-CoA. Pyruvate + CoA + NAD+ <=> Acetyl-CoA + CO2 + NADH + H+ (R00209, EC 1.2.1.104). Catalysed by pyruvate dehydrogenase E1 component: aceE, mdeB; dihydrolipoyl dehydrogenase: lpdA (NK8_09860), lpdA (NK8_16800), NK8_34770, NK8_41130, lpdA (NK8_64840); pyruvate dehydrogenase E2 component (dihydrolipoyllysine-residue acetyltransferase): aceF, NK8_51110.
4. Enzyme N6-(dihydrolipoyl)lysine <=> Enzyme N6-(lipoyl)lysine. Enzyme N6-(dihydrolipoyl)lysine + NAD+ <=> Enzyme N6-(lipoyl)lysine + NADH + H+ (R07618, EC 1.8.1.4). Catalysed by dihydrolipoyl dehydrogenase: lpdA, NK8_34770, NK8_41130.

Reaction sequence 2
1. Acetyl-CoA <=> Acetyl phosphate. Acetyl-CoA + Orthophosphate <=> CoA + Acetyl phosphate (R00230, EC 2.3.1.8). Catalysed by phosphate acetyltransferase: NK8_54450, NK8_71840, pta (NK8_76780).
2. Acetyl phosphate <=> Acetate. ATP + Acetate <=> ADP + Acetyl phosphate (R00315, EC 2.7.2.1). Catalysed by acetate kinase: NK8_54460.

Reaction sequence 3
1. Phosphoenolpyruvate + CO2 => Oxaloacetate. Orthophosphate + Oxaloacetate <=> H2O + Phosphoenolpyruvate + CO2 (R00345, EC 4.1.1.31). Catalysed by phosphoenolpyruvate carboxylase: ppc (NK8_06960).
2. Oxaloacetate <=> (S)-Malate. (S)-Malate + NAD+ <=> Oxaloacetate + NADH + H+ (R00342, EC 1.1.1.37). Catalysed by malate dehydrogenase: NK8_30410.

Further reactions
  (S)-Malate <=> Pyruvate + CO2. (S)-Malate + NADP+ <=> Pyruvate + CO2 + NADPH + H+ (R00216, EC 1.1.1.40). Catalysed by malate dehydrogenase (oxaloacetate-decarboxylating)(NADP+): NK8_23420, NK8_26210, NK8_74920, NK8_82420.
  Pyruvate <=> Phosphoenolpyruvate. ATP + Pyruvate + H2O <=> AMP + Phosphoenolpyruvate + Orthophosphate (R00199, EC 2.7.9.2). Catalysed by pyruvate, water dikinase: ppsA (NK8_11610).
  Phosphoenolpyruvate => Pyruvate. ATP + Pyruvate <=> ADP + Phosphoenolpyruvate (R00200, EC 2.7.1.40). Catalysed by pyruvate kinase: pyk (NK8_05330).
  Acetyl phosphate => Acetate. Acetyl phosphate + H2O <=> Acetate + Orthophosphate (R00317, EC 3.6.1.7). Catalysed by acylphosphatase: NK8_42000.
  Acetate <=> Acetyl-CoA. ATP + Acetate + CoA <=> ADP + Acetyl-CoA + Orthophosphate (R00229, EC 6.2.1.13). Catalysed by acetate---CoA ligase (ADP-forming): NK8_64160.
  Acetate <=> Acetyl adenylate. ATP + Acetate <=> Diphosphate + Acetyl adenylate (R00316, EC 6.2.1.1). Catalysed by acetyl-CoA synthetase: acs (NK8_10150), NK8_31640.
  Acetyl adenylate <=> Acetyl-CoA. Acetyl adenylate + CoA <=> AMP + Acetyl-CoA (R00236, EC 6.2.1.1). Catalysed by acetyl-CoA synthetase: acs, NK8_31640.
  Acetyl-CoA => Acetoacetyl-CoA. 2 Acetyl-CoA <=> CoA + Acetoacetyl-CoA (R00238, EC 2.3.1.9). Catalysed by acetyl-CoA C-acetyltransferase: NK8_00910, NK8_15770, NK8_15870, NK8_16720, NK8_30000, NK8_44550, NK8_64020, NK8_65630, NK8_69010, NK8_84570.
  Acetyl-CoA => (S)-Malate. (S)-Malate + CoA <=> Acetyl-CoA + H2O + Glyoxylate (R00472, EC 2.3.3.9). Catalysed by malate synthase: NK8_11070, NK8_61740.
  Pyruvate => Acetate. Pyruvate + Ubiquinone + H2O <=> Acetate + Ubiquinol + CO2 (R03145, EC 1.2.5.1). Catalysed by pyruvate dehydrogenase (quinone): NK8_46680, poxB (NK8_59020).
  Acetate <=> Acetyl-CoA. Succinyl-CoA + Acetate <=> Acetyl-CoA + Succinate (R10343, EC 2.8.3.18). Catalysed by succinyl-CoA:acetate CoA-transferase: NK8_33530.
  Acetyl-CoA => Malonyl-CoA. ATP + Acetyl-CoA + HCO3- <=> ADP + Orthophosphate + Malonyl-CoA (R00742, EC 6.4.1.2). Catalysed by acetyl-CoA carboxylase, biotin carboxylase subunit: accC (NK8_23670), accC (NK8_68550), accC (NK8_84090); acetyl-CoA carboxylase carboxyl transferase subunit alpha: NK8_18020; acetyl-CoA carboxylase carboxyl transferase subunit beta: NK8_30610; acetyl-CoA carboxylase biotin carboxyl carrier protein: NK8_23660, accB (NK8_68560), accB (NK8_84100).
  Acetyl-CoA <=> Acetate. Acetyl-CoA + Propanoate <=> Acetate + Propanoyl-CoA (R00928, EC 2.8.3.1). Catalysed by propionate CoA-transferase: NK8_36560, NK8_48710, NK8_49080, NK8_72780, NK8_77530, NK8_77570.
  Acetyl-CoA => alpha-Isopropylmalate. alpha-Isopropylmalate + CoA <=> Acetyl-CoA + 3-Methyl-2-oxobutanoic acid + H2O (R01213, EC 2.3.3.13). Catalysed by 2-isopropylmalate synthase: leuA (NK8_02230), NK8_17790, NK8_57340.
  Pyruvate <=> (R)-Lactate. (R)-Lactate + Quinone <=> Pyruvate + Hydroquinone (R11591, EC 1.1.5.12). Catalysed by D-lactate dehydrogenase (quinone): dld (NK8_79780).
  (R)-Lactate => Pyruvate. (R)-Lactate + 2 Ferricytochrome c <=> Pyruvate + 2 Ferrocytochrome c + 2 H+ (R00197, EC 1.1.2.4). Catalysed by D-lactate dehydrogenase (cytochrome): NK8_03650.
  (R)-Lactate <=> Pyruvate. (R)-Lactate + NAD+ <=> Pyruvate + NADH + H+ (R00704, EC 1.1.1.28). Catalysed by D-lactate dehydrogenase (quinone): dld; D-lactate dehydrogenase: NK8_54320.
  Phosphoenolpyruvate => Pyruvate. Nucleoside triphosphate + Pyruvate <=> NDP + Phosphoenolpyruvate (R02320, EC 2.7.1.40). Catalysed by pyruvate kinase: pyk.
  Oxaloacetate <=> Phosphoenolpyruvate. GTP + Oxaloacetate <=> GDP + Phosphoenolpyruvate + CO2 (R00431, EC 4.1.1.32). Catalysed by phosphoenolpyruvate carboxykinase (GTP): NK8_00160.
  Oxaloacetate <=> Phosphoenolpyruvate. ITP + Oxaloacetate <=> IDP + Phosphoenolpyruvate + CO2 (R00726, EC 4.1.1.32). Catalysed by phosphoenolpyruvate carboxykinase (GTP): NK8_00160.
  Oxaloacetate => Pyruvate. Oxaloacetate + 2 Sodium cation <=> Pyruvate + CO2 + 2 Sodium cation (R12212, EC 7.2.4.2). Catalysed by oxaloacetate decarboxylase (Na+ extruding) subunit alpha: NK8_68570, NK8_84110.
  (S)-Malate <=> Fumarate. (S)-Malate <=> Fumarate + H2O (R01082, EC 4.2.1.2). Catalysed by fumarate hydratase, class I: NK8_10120; fumarate hydratase, class II: fumC (NK8_20360).
  Fumarate => Succinate. Quinone + Succinate <=> Hydroquinone + Fumarate (R02164, EC 1.3.5.1). Catalysed by succinate dehydrogenase flavoprotein subunit: NK8_46480; succinate dehydrogenase iron-sulfur subunit: NK8_46530; succinate dehydrogenase subunit C: NK8_46520; succinate dehydrogenase subunit D: sdhC (NK8_46510).
  Ethanol <=> Acetaldehyde. Ethanol + NADP+ <=> Acetaldehyde + NADPH + H+ (R00746, EC 1.1.1.2). Catalysed by alcohol dehydrogenase (NADP+): NK8_63140.
  Acetaldehyde <=> Acetate. Acetaldehyde + NAD+ + H2O <=> Acetate + NADH + H+ (R00710, EC 1.2.1.3). Catalysed by aldehyde dehydrogenase (NAD+): NK8_21150, NK8_31330, NK8_35910, NK8_45320, NK8_52250, NK8_58720, NK8_63810, NK8_63920, NK8_75620, NK8_77930, NK8_78460, NK8_78630, NK8_79670.
  Acetaldehyde <=> Acetate. Acetaldehyde + NADP+ + H2O <=> Acetate + NADPH + H+ (R00711, EC 1.2.1.-). Catalysed by aldehyde dehydrogenase: NK8_61560.
  Ethanol <=> Acetaldehyde. Ethanol + NAD+ <=> Acetaldehyde + NADH + H+ (R00754, EC 1.1.1.1). Catalysed by S-(hydroxymethyl)glutathione dehydrogenase / alcohol dehydrogenase: NK8_05640; alcohol dehydrogenase, propanol-preferring: NK8_35180, adhP (NK8_67350), NK8_71770, adhP (NK8_82540).
  (R)-S-Lactoylglutathione => (R)-Lactate. (R)-S-Lactoylglutathione + H2O <=> Glutathione + (R)-Lactate (R01736, EC 3.1.2.6). Catalysed by hydroxyacylglutathione hydrolase: gloB (NK8_19540), NK8_28750.
  (R)-Lactaldehyde <=> Methylglyoxal. (R)-Lactaldehyde + NAD+ <=> Methylglyoxal + NADH + H+ (R02527, EC 1.1.1.79). Catalysed by glyoxylate/hydroxypyruvate reductase: NK8_00790, NK8_78720.
  Methylglyoxal => Pyruvate. Methylglyoxal + NAD+ + H2O <=> Pyruvate + NADH + H+ (R00203, EC 1.2.1.22). Catalysed by lactaldehyde dehydrogenase / glycolaldehyde dehydrogenase: aldA (NK8_51790).
  (S)-Lactaldehyde => (S)-Lactate. (S)-Lactaldehyde + NAD+ + H2O <=> (S)-Lactate + NADH + H+ (R01446, EC 1.2.1.22). Catalysed by lactaldehyde dehydrogenase / glycolaldehyde dehydrogenase: aldA; lactaldehyde dehydrogenase: NK8_04910.
  (R)-S-Lactoylglutathione <=> Methylglyoxal. (R)-S-Lactoylglutathione <=> Glutathione + Methylglyoxal (R02530, EC 4.4.1.5). Catalysed by lactoylglutathione lyase: gloA (NK8_03850), NK8_75820.
  Ethanol <=> Acetaldehyde. Ethanol + 2 Ferricytochrome c <=> 2 Ferrocytochrome c + Acetaldehyde + 2 H+ (R05198, EC 1.1.2.8). Catalysed by alcohol dehydrogenase (cytochrome c): NK8_60250.

Other genes on the map
  NK8_15360: D-glycerate dehydrogenase [K00090; EC 1.1.1.79, 1.1.1.81, 1.1.1.215]
  NK8_20140: D-glycerate dehydrogenase [K00090; EC 1.1.1.79, 1.1.1.81, 1.1.1.215]

Compounds on the reference map, across all species
Pyruvate; Acetyl-CoA; Acetate; Oxaloacetate; Succinate; Formate; Thiamin diphosphate; Phosphoenolpyruvate; Malonyl-CoA; Acetaldehyde; Fumarate; (S)-Malate; (S)-Lactate; Acetyl phosphate; (R)-Lactate; Acetoacetyl-CoA; (S)-Lactaldehyde; Ethanol; Methylglyoxal; (R)-Lactaldehyde; (R)-2-Hydroxybutane-1,2,4-tricarboxylate; (R)-2-Ethylmalate; alpha-Isopropylmalate; Acetylenedicarboxylate; (R)-S-Lactoylglutathione; 2-Hydroxyethylenedicarboxylate; 2-(alpha-Hydroxyethyl)thiamine diphosphate; Acetyl adenylate; 2-Propylmalate; Enzyme N6-(lipoyl)lysine; Enzyme N6-(dihydrolipoyl)lysine; [Dihydrolipoyllysine-residue acetyltransferase] S-acetyldihydrolipoyllysine

Name of this pathway: Pyruvate metabolism - Caballeronia sp. NK8
KEGG pathway cabk00620
Class: Metabolism > Carbohydrate metabolism

Modules complete in this genome
  Phosphate acetyltransferase-acetate kinase pathway, acetyl-CoA => acetate (M00579)
  CAM (Crassulacean acid metabolism), dark (M00168)
  Pyruvate oxidation, pyruvate => acetyl-CoA (M00307)

Related pathways
  Glycolysis / Gluconeogenesis; Citrate cycle (TCA cycle); Fatty acid biosynthesis; Alanine, aspartate and glutamate metabolism; Glycine, serine and threonine metabolism; Valine, leucine and isoleucine biosynthesis; Lysine biosynthesis; Glyoxylate and dicarboxylate metabolism; Propanoate metabolism; Butanoate metabolism; Nicotinate and nicotinamide metabolism
